One subsystem of The Consensus Genome-Scale Metabolic Model of Yeast (hongzhonglu/digital_cell_course), a genome-scale metabolic model of Saccharomyces cerevisiae S288C: 182 reactions and 25 genes (part 1 of 2).

1. alcohol dehydrogenase (glycerol, NADP), EC 1.1.1.-, 1.1.1.21
   D-glyceraldehyde + H+ + NADPH => glycerol + NADP(+)  (cytoplasm)
   Genes: YPR1 [YDR368W] or GRE3 [YHR104W]
   Evidence: PMID 12210903

2. glycerol dehydrogenase (NADP-dependent), EC 1.1.1.156
   glycerol + NADP(+) => glycerone + H+ + NADPH  (cytoplasm)
   Genes: GCY1 [YOR120W]
   Evidence: PMID 11113971

3. dihydroxyacetone kinase, EC 2.7.1.28, 2.7.1.29
   ATP + glycerone => ADP + dihydroxyacetone phosphate + H+  (cytoplasm)
   Genes: DAK2 [YFL053W] or DAK1 [YML070W]

4. glycerol kinase, EC 2.7.1.30
   ATP + glycerol => ADP + glycerol 3-phosphate + H+  (cytoplasm)
   Genes: GUT1 [YHL032C]

5. glycerol-3-phosphatase, EC 3.1.3.21
   glycerol 3-phosphate + H2O => glycerol + phosphate  (cytoplasm)
   Genes: GPP2 [YER062C] or GPP1 [YIL053W]

6. glycerol-3-phosphate acyltransferase (16:0), ER membrane, EC 2.3.1.15, 2.3.1.42
   2 H+ + palmitoyl-CoA + glycerol 3-phosphate => coenzyme A + 1-acyl-sn-glycerol 3-phosphate (16:0)  (endoplasmic reticulum membrane)
   Genes: SCT1 [YBL011W] or GPT2 [YKR067W]
   Evidence: PMID 22345606
   Note: model.S(1281,1000) curated (PR #222)

7. 1-acyl-sn-glycerol-3-phosphate acyltransferase (1-16:0, 2-16:1), ER membrane, EC 2.3.1.23, 2.3.1.51
   palmitoleoyl-CoA(4-) + 1-acyl-sn-glycerol 3-phosphate (16:0) => coenzyme A + phosphatidate (1-16:0, 2-16:1)  (endoplasmic reticulum membrane)
   Genes: ALE1 [YOR175C]
   Evidence: PMID 22345606

8. PA phosphatase (1-16:0, 2-16:1), ER membrane, EC 3.1.3.4
   H2O + phosphatidate (1-16:0, 2-16:1) => 2 H+ + phosphate + diglyceride (1-16:0, 2-16:1)  (endoplasmic reticulum membrane)
   Genes: PAH1 [YMR165C]
   Evidence: PMID 22345606
   Note: model.S(1281,1036) curated (PR #222)

9. diacylglycerol acyltransferase (1-16:0, 2-16:1, 3-16:0), ER membrane, EC 2.3.1.20, 2.3.1.22, 2.3.1.26
   palmitoyl-CoA + diglyceride (1-16:0, 2-16:1) => coenzyme A + triglyceride (1-16:0, 2-16:1, 3-16:0)  (endoplasmic reticulum membrane)
   Genes: ARE1 [YCR048W] or ARE2 [YNR019W] or DGA1 [YOR245C]
   Evidence: PMID 22345606

10. diacylglycerol acyltransferase (1-16:0, 2-16:1, 3-16:1), ER membrane, EC 2.3.1.20, 2.3.1.22, 2.3.1.26
   palmitoleoyl-CoA(4-) + diglyceride (1-16:0, 2-16:1) => coenzyme A + triglyceride (1-16:0, 2-16:1, 3-16:1)  (endoplasmic reticulum membrane)
   Genes: ARE1 [YCR048W] or ARE2 [YNR019W] or DGA1 [YOR245C]
   Evidence: PMID 22345606

11. diacylglycerol acyltransferase (1-16:0, 2-16:1, 3-18:0), ER membrane, EC 2.3.1.20, 2.3.1.22, 2.3.1.26
   stearoyl-CoA + diglyceride (1-16:0, 2-16:1) => coenzyme A + triglyceride (1-16:0, 2-16:1, 3-18:0)  (endoplasmic reticulum membrane)
   Genes: ARE1 [YCR048W] or ARE2 [YNR019W] or DGA1 [YOR245C]
   Evidence: PMID 22345606

12. diacylglycerol acyltransferase (1-16:0, 2-16:1, 3-18:1), ER membrane, EC 2.3.1.20, 2.3.1.22, 2.3.1.26
   oleoyl-CoA + diglyceride (1-16:0, 2-16:1) => coenzyme A + triglyceride (1-16:0, 2-16:1, 3-18:1)  (endoplasmic reticulum membrane)
   Genes: ARE1 [YCR048W] or ARE2 [YNR019W] or DGA1 [YOR245C]
   Evidence: PMID 22345606

13. 1-acyl-sn-glycerol-3-phosphate acyltransferase (1-16:0, 2-18:1), ER membrane, EC 2.3.1.23, 2.3.1.51
   oleoyl-CoA + 1-acyl-sn-glycerol 3-phosphate (16:0) => coenzyme A + phosphatidate (1-16:0, 2-18:1)  (endoplasmic reticulum membrane)
   Genes: SLC1 [YDL052C] or ALE1 [YOR175C]
   Evidence: PMID 22345606

14. PA phosphatase (1-16:0, 2-18:1), ER membrane, EC 3.1.3.4
   H2O + phosphatidate (1-16:0, 2-18:1) => 2 H+ + phosphate + diglyceride (1-16:0, 2-18:1)  (endoplasmic reticulum membrane)
   Genes: PAH1 [YMR165C]
   Evidence: PMID 22345606
   Note: model.S(1281,1037) curated (PR #222)

15. diacylglycerol acyltransferase (1-16:0, 2-18:1, 3-16:0), ER membrane, EC 2.3.1.20, 2.3.1.22, 2.3.1.26
   palmitoyl-CoA + diglyceride (1-16:0, 2-18:1) => coenzyme A + triglyceride (1-16:0, 2-18:1, 3-16:0)  (endoplasmic reticulum membrane)
   Genes: ARE1 [YCR048W] or ARE2 [YNR019W] or DGA1 [YOR245C]
   Evidence: PMID 22345606

16. diacylglycerol acyltransferase (1-16:0, 2-18:1, 3-16:1), ER membrane, EC 2.3.1.20, 2.3.1.22, 2.3.1.26
   palmitoleoyl-CoA(4-) + diglyceride (1-16:0, 2-18:1) => coenzyme A + triglyceride (1-16:0, 2-18:1, 3-16:1)  (endoplasmic reticulum membrane)
   Genes: ARE1 [YCR048W] or ARE2 [YNR019W] or DGA1 [YOR245C]
   Evidence: PMID 22345606

17. diacylglycerol acyltransferase (1-16:0, 2-18:1, 3-18:0), ER membrane, EC 2.3.1.20, 2.3.1.22, 2.3.1.26
   stearoyl-CoA + diglyceride (1-16:0, 2-18:1) => coenzyme A + triglyceride (1-16:0, 2-18:1, 3-18:0)  (endoplasmic reticulum membrane)
   Genes: ARE1 [YCR048W] or ARE2 [YNR019W] or DGA1 [YOR245C]
   Evidence: PMID 22345606

18. diacylglycerol acyltransferase (1-16:0, 2-18:1, 3-18:1), ER membrane, EC 2.3.1.20, 2.3.1.22, 2.3.1.26
   oleoyl-CoA + diglyceride (1-16:0, 2-18:1) => coenzyme A + triglyceride (1-16:0, 2-18:1, 3-18:1)  (endoplasmic reticulum membrane)
   Genes: ARE1 [YCR048W] or ARE2 [YNR019W] or DGA1 [YOR245C]
   Evidence: PMID 22345606

19. glycerol-3-phosphate acyltransferase (16:1), ER membrane, EC 2.3.1.15, 2.3.1.42
   2 H+ + palmitoleoyl-CoA(4-) + glycerol 3-phosphate => coenzyme A + 1-acyl-sn-glycerol 3-phosphate (16:1)  (endoplasmic reticulum membrane)
   Genes: SCT1 [YBL011W] or GPT2 [YKR067W]
   Evidence: PMID 22345606
   Note: model.S(1281,1001) curated (PR #222)

20. 1-acyl-sn-glycerol-3-phosphate acyltransferase (1-16:1, 2-16:1), ER membrane, EC 2.3.1.23, 2.3.1.51
   palmitoleoyl-CoA(4-) + 1-acyl-sn-glycerol 3-phosphate (16:1) => coenzyme A + phosphatidate (1-16:1, 2-16:1)  (endoplasmic reticulum membrane)
   Genes: ALE1 [YOR175C]
   Evidence: PMID 22345606

21. PA phosphatase (1-16:1, 2-16:1), ER membrane, EC 3.1.3.4
   H2O + phosphatidate (1-16:1, 2-16:1) => 2 H+ + phosphate + diglyceride (1-16:1, 2-16:1)  (endoplasmic reticulum membrane)
   Genes: PAH1 [YMR165C]
   Evidence: PMID 22345606
   Note: model.S(1281,1038) curated (PR #222)

22. diacylglycerol acyltransferase (1-16:1, 2-16:1, 3-16:0), ER membrane, EC 2.3.1.20, 2.3.1.22, 2.3.1.26
   palmitoyl-CoA + diglyceride (1-16:1, 2-16:1) => coenzyme A + triglyceride (1-16:1, 2-16:1, 3-16:0)  (endoplasmic reticulum membrane)
   Genes: ARE1 [YCR048W] or ARE2 [YNR019W] or DGA1 [YOR245C]
   Evidence: PMID 22345606

23. diacylglycerol acyltransferase (1-16:1, 2-16:1, 3-16:1), ER membrane, EC 2.3.1.20, 2.3.1.22, 2.3.1.26
   palmitoleoyl-CoA(4-) + diglyceride (1-16:1, 2-16:1) => coenzyme A + triglyceride (1-16:1, 2-16:1, 3-16:1)  (endoplasmic reticulum membrane)
   Genes: ARE1 [YCR048W] or ARE2 [YNR019W] or DGA1 [YOR245C]
   Evidence: PMID 22345606

24. diacylglycerol acyltransferase (1-16:1, 2-16:1, 3-18:0), ER membrane, EC 2.3.1.20, 2.3.1.22, 2.3.1.26
   stearoyl-CoA + diglyceride (1-16:1, 2-16:1) => coenzyme A + triglyceride (1-16:1, 2-16:1, 3-18:0)  (endoplasmic reticulum membrane)
   Genes: ARE1 [YCR048W] or ARE2 [YNR019W] or DGA1 [YOR245C]
   Evidence: PMID 22345606

25. diacylglycerol acyltransferase (1-16:1, 2-16:1, 3-18:1), ER membrane, EC 2.3.1.20, 2.3.1.22, 2.3.1.26
   oleoyl-CoA + diglyceride (1-16:1, 2-16:1) => coenzyme A + triglyceride (1-16:1, 2-16:1, 3-18:1)  (endoplasmic reticulum membrane)
   Genes: ARE1 [YCR048W] or ARE2 [YNR019W] or DGA1 [YOR245C]
   Evidence: PMID 22345606

26. 1-acyl-sn-glycerol-3-phosphate acyltransferase (1-16:1, 2-18:1), ER membrane, EC 2.3.1.23, 2.3.1.51
   oleoyl-CoA + 1-acyl-sn-glycerol 3-phosphate (16:1) => coenzyme A + phosphatidate (1-16:1, 2-18:1)  (endoplasmic reticulum membrane)
   Genes: SLC1 [YDL052C] or ALE1 [YOR175C]
   Evidence: PMID 22345606

27. PA phosphatase (1-16:1, 2-18:1), ER membrane, EC 3.1.3.4
   H2O + phosphatidate (1-16:1, 2-18:1) => 2 H+ + phosphate + diglyceride (1-16:1, 2-18:1)  (endoplasmic reticulum membrane)
   Genes: PAH1 [YMR165C]
   Evidence: PMID 22345606
   Note: model.S(1281,1039) curated (PR #222)

28. diacylglycerol acyltransferase (1-16:1, 2-18:1, 3-16:0), ER membrane, EC 2.3.1.20, 2.3.1.22, 2.3.1.26
   palmitoyl-CoA + diglyceride (1-16:1, 2-18:1) => coenzyme A + triglyceride (1-16:1, 2-18:1, 3-16:0)  (endoplasmic reticulum membrane)
   Genes: ARE1 [YCR048W] or ARE2 [YNR019W] or DGA1 [YOR245C]
   Evidence: PMID 22345606

29. diacylglycerol acyltransferase (1-16:1, 2-18:1, 3-16:1), ER membrane, EC 2.3.1.20, 2.3.1.22, 2.3.1.26
   palmitoleoyl-CoA(4-) + diglyceride (1-16:1, 2-18:1) => coenzyme A + triglyceride (1-16:1, 2-18:1, 3-16:1)  (endoplasmic reticulum membrane)
   Genes: ARE1 [YCR048W] or ARE2 [YNR019W] or DGA1 [YOR245C]
   Evidence: PMID 22345606

30. diacylglycerol acyltransferase (1-16:1, 2-18:1, 3-18:0), ER membrane, EC 2.3.1.20, 2.3.1.22, 2.3.1.26
   stearoyl-CoA + diglyceride (1-16:1, 2-18:1) => coenzyme A + triglyceride (1-16:1, 2-18:1, 3-18:0)  (endoplasmic reticulum membrane)
   Genes: ARE1 [YCR048W] or ARE2 [YNR019W] or DGA1 [YOR245C]
   Evidence: PMID 22345606

31. diacylglycerol acyltransferase (1-16:1, 2-18:1, 3-18:1), ER membrane, EC 2.3.1.20, 2.3.1.22, 2.3.1.26
   oleoyl-CoA + diglyceride (1-16:1, 2-18:1) => coenzyme A + triglyceride (1-16:1, 2-18:1, 3-18:1)  (endoplasmic reticulum membrane)
   Genes: ARE1 [YCR048W] or ARE2 [YNR019W] or DGA1 [YOR245C]
   Evidence: PMID 22345606

32. glycerol-3-phosphate acyltransferase (18:0), ER membrane, EC 2.3.1.15, 2.3.1.42
   2 H+ + stearoyl-CoA + glycerol 3-phosphate => coenzyme A + 1-acyl-sn-glycerol 3-phosphate (18:0)  (endoplasmic reticulum membrane)
   Genes: GPT2 [YKR067W]
   Evidence: PMID 22345606
   Note: model.S(1281,1002) curated (PR #222)

33. 1-acyl-sn-glycerol-3-phosphate acyltransferase (1-18:0, 2-16:1), ER membrane, EC 2.3.1.23, 2.3.1.51
   palmitoleoyl-CoA(4-) + 1-acyl-sn-glycerol 3-phosphate (18:0) => coenzyme A + phosphatidate (1-18:0, 2-16:1)  (endoplasmic reticulum membrane)
   Genes: ALE1 [YOR175C]
   Evidence: PMID 22345606

34. PA phosphatase (1-18:0, 2-16:1), ER membrane, EC 3.1.3.4
   H2O + phosphatidate (1-18:0, 2-16:1) => 2 H+ + phosphate + diglyceride (1-18:0, 2-16:1)  (endoplasmic reticulum membrane)
   Genes: PAH1 [YMR165C]
   Evidence: PMID 22345606
   Note: model.S(1281,1040) curated (PR #222)

35. diacylglycerol acyltransferase (1-18:0, 2-16:1, 3-16:0), ER membrane, EC 2.3.1.20, 2.3.1.22, 2.3.1.26
   palmitoyl-CoA + diglyceride (1-18:0, 2-16:1) => coenzyme A + triglyceride (1-18:0, 2-16:1, 3-16:0)  (endoplasmic reticulum membrane)
   Genes: ARE1 [YCR048W] or ARE2 [YNR019W] or DGA1 [YOR245C]
   Evidence: PMID 22345606

36. diacylglycerol acyltransferase (1-18:0, 2-16:1, 3-16:1), ER membrane, EC 2.3.1.20, 2.3.1.22, 2.3.1.26
   palmitoleoyl-CoA(4-) + diglyceride (1-18:0, 2-16:1) => coenzyme A + triglyceride (1-18:0, 2-16:1, 3-16:1)  (endoplasmic reticulum membrane)
   Genes: ARE1 [YCR048W] or ARE2 [YNR019W] or DGA1 [YOR245C]
   Evidence: PMID 22345606

37. diacylglycerol acyltransferase (1-18:0, 2-16:1, 3-18:0), ER membrane, EC 2.3.1.20, 2.3.1.22, 2.3.1.26
   stearoyl-CoA + diglyceride (1-18:0, 2-16:1) => coenzyme A + triglyceride (1-18:0, 2-16:1, 3-18:0)  (endoplasmic reticulum membrane)
   Genes: ARE1 [YCR048W] or ARE2 [YNR019W] or DGA1 [YOR245C]
   Evidence: PMID 22345606

38. diacylglycerol acyltransferase (1-18:0, 2-16:1, 3-18:1), ER membrane, EC 2.3.1.20, 2.3.1.22, 2.3.1.26
   oleoyl-CoA + diglyceride (1-18:0, 2-16:1) => coenzyme A + triglyceride (1-18:0, 2-16:1, 3-18:1)  (endoplasmic reticulum membrane)
   Genes: ARE1 [YCR048W] or ARE2 [YNR019W] or DGA1 [YOR245C]
   Evidence: PMID 22345606

39. 1-acyl-sn-glycerol-3-phosphate acyltransferase (1-18:0, 2-18:1), ER membrane, EC 2.3.1.23, 2.3.1.51
   oleoyl-CoA + 1-acyl-sn-glycerol 3-phosphate (18:0) => coenzyme A + phosphatidate (1-18:0, 2-18:1)  (endoplasmic reticulum membrane)
   Genes: SLC1 [YDL052C] or ALE1 [YOR175C]
   Evidence: PMID 22345606

40. PA phosphatase (1-18:0, 2-18:1), ER membrane, EC 3.1.3.4
   H2O + phosphatidate (1-18:0, 2-18:1) => 2 H+ + phosphate + diglyceride (1-18:0, 2-18:1)  (endoplasmic reticulum membrane)
   Genes: PAH1 [YMR165C]
   Evidence: PMID 22345606
   Note: model.S(1281,1041) curated (PR #222)

41. diacylglycerol acyltransferase (1-18:0, 2-18:1, 3-16:0), ER membrane, EC 2.3.1.20, 2.3.1.22, 2.3.1.26
   palmitoyl-CoA + diglyceride (1-18:0, 2-18:1) => coenzyme A + triglyceride (1-18:0, 2-18:1, 3-16:0)  (endoplasmic reticulum membrane)
   Genes: ARE1 [YCR048W] or ARE2 [YNR019W] or DGA1 [YOR245C]
   Evidence: PMID 22345606

42. diacylglycerol acyltransferase (1-18:0, 2-18:1, 3-16:1), ER membrane, EC 2.3.1.20, 2.3.1.22, 2.3.1.26
   palmitoleoyl-CoA(4-) + diglyceride (1-18:0, 2-18:1) => coenzyme A + triglyceride (1-18:0, 2-18:1, 3-16:1)  (endoplasmic reticulum membrane)
   Genes: ARE1 [YCR048W] or ARE2 [YNR019W] or DGA1 [YOR245C]
   Evidence: PMID 22345606

43. diacylglycerol acyltransferase (1-18:0, 2-18:1, 3-18:0), ER membrane, EC 2.3.1.20, 2.3.1.22, 2.3.1.26
   stearoyl-CoA + diglyceride (1-18:0, 2-18:1) => coenzyme A + triglyceride (1-18:0, 2-18:1, 3-18:0)  (endoplasmic reticulum membrane)
   Genes: ARE1 [YCR048W] or ARE2 [YNR019W] or DGA1 [YOR245C]
   Evidence: PMID 22345606

44. diacylglycerol acyltransferase (1-18:0, 2-18:1, 3-18:1), ER membrane, EC 2.3.1.20, 2.3.1.22, 2.3.1.26
   oleoyl-CoA + diglyceride (1-18:0, 2-18:1) => coenzyme A + triglyceride (1-18:0, 2-18:1, 3-18:1)  (endoplasmic reticulum membrane)
   Genes: ARE1 [YCR048W] or ARE2 [YNR019W] or DGA1 [YOR245C]
   Evidence: PMID 22345606

45. glycerol-3-phosphate acyltransferase (18:1), ER membrane, EC 2.3.1.15, 2.3.1.42
   2 H+ + oleoyl-CoA + glycerol 3-phosphate => coenzyme A + 1-acyl-sn-glycerol 3-phosphate (18:1)  (endoplasmic reticulum membrane)
   Genes: GPT2 [YKR067W]
   Evidence: PMID 22345606
   Note: model.S(1281,1003) curated (PR #222)

46. 1-acyl-sn-glycerol-3-phosphate acyltransferase (1-18:1, 2-16:1), ER membrane, EC 2.3.1.23, 2.3.1.51
   palmitoleoyl-CoA(4-) + 1-acyl-sn-glycerol 3-phosphate (18:1) => coenzyme A + phosphatidate (1-18:1, 2-16:1)  (endoplasmic reticulum membrane)
   Genes: ALE1 [YOR175C]
   Evidence: PMID 22345606

47. PA phosphatase (1-18:1, 2-16:1), ER membrane, EC 3.1.3.4
   H2O + phosphatidate (1-18:1, 2-16:1) => 2 H+ + phosphate + diglyceride (1-18:1, 2-16:1)  (endoplasmic reticulum membrane)
   Genes: PAH1 [YMR165C]
   Evidence: PMID 22345606
   Note: model.S(1281,1042) curated (PR #222)

48. diacylglycerol acyltransferase (1-18:1, 2-16:1, 3-16:0), ER membrane, EC 2.3.1.20, 2.3.1.22, 2.3.1.26
   palmitoyl-CoA + diglyceride (1-18:1, 2-16:1) => coenzyme A + triglyceride (1-18:1, 2-16:1, 3-16:0)  (endoplasmic reticulum membrane)
   Genes: ARE1 [YCR048W] or ARE2 [YNR019W] or DGA1 [YOR245C]
   Evidence: PMID 22345606

49. diacylglycerol acyltransferase (1-18:1, 2-16:1, 3-16:1), ER membrane, EC 2.3.1.20, 2.3.1.22, 2.3.1.26
   palmitoleoyl-CoA(4-) + diglyceride (1-18:1, 2-16:1) => coenzyme A + triglyceride (1-18:1, 2-16:1, 3-16:1)  (endoplasmic reticulum membrane)
   Genes: ARE1 [YCR048W] or ARE2 [YNR019W] or DGA1 [YOR245C]
   Evidence: PMID 22345606

50. diacylglycerol acyltransferase (1-18:1, 2-16:1, 3-18:0), ER membrane, EC 2.3.1.20, 2.3.1.22, 2.3.1.26
   stearoyl-CoA + diglyceride (1-18:1, 2-16:1) => coenzyme A + triglyceride (1-18:1, 2-16:1, 3-18:0)  (endoplasmic reticulum membrane)
   Genes: ARE1 [YCR048W] or ARE2 [YNR019W] or DGA1 [YOR245C]
   Evidence: PMID 22345606

51. diacylglycerol acyltransferase (1-18:1, 2-16:1, 3-18:1), ER membrane, EC 2.3.1.20, 2.3.1.22, 2.3.1.26
   oleoyl-CoA + diglyceride (1-18:1, 2-16:1) => coenzyme A + triglyceride (1-18:1, 2-16:1, 3-18:1)  (endoplasmic reticulum membrane)
   Genes: ARE1 [YCR048W] or ARE2 [YNR019W] or DGA1 [YOR245C]
   Evidence: PMID 22345606

52. 1-acyl-sn-glycerol-3-phosphate acyltransferase (1-18:1, 2-18:1), ER membrane, EC 2.3.1.23, 2.3.1.51
   oleoyl-CoA + 1-acyl-sn-glycerol 3-phosphate (18:1) => coenzyme A + phosphatidate (1-18:1, 2-18:1)  (endoplasmic reticulum membrane)
   Genes: SLC1 [YDL052C] or ALE1 [YOR175C]
   Evidence: PMID 22345606

53. PA phosphatase (1-18:1, 2-18:1), ER membrane, EC 3.1.3.4
   H2O + phosphatidate (1-18:1, 2-18:1) => 2 H+ + phosphate + diglyceride (1-18:1, 2-18:1)  (endoplasmic reticulum membrane)
   Genes: PAH1 [YMR165C]
   Evidence: PMID 22345606
   Note: model.S(1281,1043) curated (PR #222)

54. diacylglycerol acyltransferase (1-18:1, 2-18:1, 3-16:0), ER membrane, EC 2.3.1.20, 2.3.1.22, 2.3.1.26
   palmitoyl-CoA + diglyceride (1-18:1, 2-18:1) => coenzyme A + triglyceride (1-18:1, 2-18:1, 3-16:0)  (endoplasmic reticulum membrane)
   Genes: ARE1 [YCR048W] or ARE2 [YNR019W] or DGA1 [YOR245C]
   Evidence: PMID 22345606

55. diacylglycerol acyltransferase (1-18:1, 2-18:1, 3-16:1), ER membrane, EC 2.3.1.20, 2.3.1.22, 2.3.1.26
   palmitoleoyl-CoA(4-) + diglyceride (1-18:1, 2-18:1) => coenzyme A + triglyceride (1-18:1, 2-18:1, 3-16:1)  (endoplasmic reticulum membrane)
   Genes: ARE1 [YCR048W] or ARE2 [YNR019W] or DGA1 [YOR245C]
   Evidence: PMID 22345606

56. diacylglycerol acyltransferase (1-18:1, 2-18:1, 3-18:0), ER membrane, EC 2.3.1.20, 2.3.1.22, 2.3.1.26
   stearoyl-CoA + diglyceride (1-18:1, 2-18:1) => coenzyme A + triglyceride (1-18:1, 2-18:1, 3-18:0)  (endoplasmic reticulum membrane)
   Genes: ARE1 [YCR048W] or ARE2 [YNR019W] or DGA1 [YOR245C]
   Evidence: PMID 22345606

57. diacylglycerol acyltransferase (1-18:1, 2-18:1, 3-18:1), ER membrane, EC 2.3.1.20, 2.3.1.22, 2.3.1.26
   oleoyl-CoA + diglyceride (1-18:1, 2-18:1) => coenzyme A + triglyceride (1-18:1, 2-18:1, 3-18:1)  (endoplasmic reticulum membrane)
   Genes: ARE1 [YCR048W] or ARE2 [YNR019W] or DGA1 [YOR245C]
   Evidence: PMID 22345606

58. dihydroxyacetone phosphate acyltransferase (16:0), ER membrane, EC 2.3.1.15, 2.3.1.42
   2 H+ + palmitoyl-CoA + dihydroxyacetone phosphate => coenzyme A + acylglycerone phosphate (16:0)  (endoplasmic reticulum membrane)
   Genes: SCT1 [YBL011W] or GPT2 [YKR067W]
   Evidence: PMID 22345606
   Note: model.S(1281,1004) curated (PR #222)

59. dihydroxyacetone phosphate acyltransferase (16:1), ER membrane, EC 2.3.1.15, 2.3.1.42
   2 H+ + palmitoleoyl-CoA(4-) + dihydroxyacetone phosphate => coenzyme A + acylglycerone phosphate (16:1)  (endoplasmic reticulum membrane)
   Genes: SCT1 [YBL011W] or GPT2 [YKR067W]
   Evidence: PMID 22345606
   Note: model.S(1281,1005) curated (PR #222)

60. dihydroxyacetone phosphate acyltransferase (18:0), ER membrane, EC 2.3.1.15, 2.3.1.42
   2 H+ + stearoyl-CoA + dihydroxyacetone phosphate => coenzyme A + acylglycerone phosphate (18:0)  (endoplasmic reticulum membrane)
   Genes: GPT2 [YKR067W]
   Evidence: PMID 22345606
   Note: model.S(1281,1006) curated (PR #222)

61. dihydroxyacetone phosphate acyltransferase (18:1), ER membrane, EC 2.3.1.15, 2.3.1.42
   2 H+ + oleoyl-CoA + dihydroxyacetone phosphate => coenzyme A + acylglycerone phosphate (18:1)  (endoplasmic reticulum membrane)
   Genes: GPT2 [YKR067W]
   Evidence: PMID 22345606
   Note: model.S(1281,1007) curated (PR #222)

62. glycerol-3-phosphate acyltransferase (16:0), lipid particle, EC 2.3.1.15, 2.3.1.42
   glycerol 3-phosphate [lipid particle] + 2 H+ [endoplasmic reticulum membrane] + palmitoyl-CoA [lipid particle] => coenzyme A [lipid particle] + 1-acyl-sn-glycerol 3-phosphate (16:0) [lipid particle]
   Genes: GPT2 [YKR067W]
   Evidence: PMID 22345606
   Note: model.S(1281,1008) curated (PR #222)

63. glycerol-3-phosphate acyltransferase (16:1), lipid particle, EC 2.3.1.15, 2.3.1.42
   glycerol 3-phosphate [lipid particle] + 2 H+ [endoplasmic reticulum membrane] + palmitoleoyl-CoA(4-) [lipid particle] => coenzyme A [lipid particle] + 1-acyl-sn-glycerol 3-phosphate (16:1) [lipid particle]
   Genes: GPT2 [YKR067W]
   Evidence: PMID 22345606
   Note: model.S(1281,1009) curated (PR #222)

64. glycerol-3-phosphate acyltransferase (18:0), lipid particle, EC 2.3.1.15, 2.3.1.42
   glycerol 3-phosphate [lipid particle] + 2 H+ [endoplasmic reticulum membrane] + stearoyl-CoA [lipid particle] => coenzyme A [lipid particle] + 1-acyl-sn-glycerol 3-phosphate (18:0) [lipid particle]
   Genes: GPT2 [YKR067W]
   Evidence: PMID 22345606
   Note: model.S(1281,1010) curated (PR #222)

65. 1-acyl-sn-glycerol-3-phosphate acyltransferase (1-18:0, 2-18:1), lipid particle, EC 2.3.1.51, 3.1.1.3
   oleoyl-CoA + 1-acyl-sn-glycerol 3-phosphate (18:0) => coenzyme A + phosphatidate (1-18:0, 2-18:1)  (lipid particle)
   Genes: SLC1 [YDL052C] or TGL4 [YKR089C] or TGL5 [YOR081C]
   Evidence: PMID 22345606

66. glycerol-3-phosphate acyltransferase (18:1), lipid particle, EC 2.3.1.15, 2.3.1.42
   glycerol 3-phosphate [lipid particle] + 2 H+ [endoplasmic reticulum membrane] + oleoyl-CoA [lipid particle] => coenzyme A [lipid particle] + 1-acyl-sn-glycerol 3-phosphate (18:1) [lipid particle]
   Genes: GPT2 [YKR067W]
   Evidence: PMID 22345606
   Note: model.S(1281,1011) curated (PR #222)

67. dihydroxyacetone phosphate acyltransferase (16:0), lipid particle, EC 2.3.1.15, 2.3.1.42
   dihydroxyacetone phosphate + 2 H+ + palmitoyl-CoA => coenzyme A + acylglycerone phosphate (16:0)  (lipid particle)
   Genes: GPT2 [YKR067W]
   Evidence: PMID 22345606
   Note: model.S(605,1012) curated (PR #222)

68. dihydroxyacetone phosphate acyltransferase (16:1), lipid particle, EC 2.3.1.15, 2.3.1.42
   dihydroxyacetone phosphate + 2 H+ + palmitoleoyl-CoA(4-) => coenzyme A + acylglycerone phosphate (16:1)  (lipid particle)
   Genes: GPT2 [YKR067W]
   Evidence: PMID 22345606
   Note: model.S(605,1013) curated (PR #222)

69. dihydroxyacetone phosphate acyltransferase (18:0), lipid particle, EC 2.3.1.15, 2.3.1.42
   dihydroxyacetone phosphate + 2 H+ + stearoyl-CoA => coenzyme A + acylglycerone phosphate (18:0)  (lipid particle)
   Genes: GPT2 [YKR067W]
   Evidence: PMID 22345606
   Note: model.S(605,1014) curated (PR #222)

70. dihydroxyacetone phosphate acyltransferase (18:1), lipid particle, EC 2.3.1.15, 2.3.1.42
   dihydroxyacetone phosphate + 2 H+ + oleoyl-CoA => coenzyme A + acylglycerone phosphate (18:1)  (lipid particle)
   Genes: GPT2 [YKR067W]
   Evidence: PMID 22345606
   Note: model.S(605,1015) curated (PR #222)

71. lysoPA phosphatase (16:0), cytoplasm
   H2O + 1-acyl-sn-glycerol 3-phosphate (16:0) => 2 H+ + phosphate + 1-monoglyceride (16:0)  (cytoplasm)
   Genes: PHM8 [YER037W]
   Evidence: PMID 22345606
   Note: model.S(601,1914) curated (PR #222)

72. lysoPA phosphatase (16:1), cytoplasm
   H2O + 1-acyl-sn-glycerol 3-phosphate (16:1) => 2 H+ + phosphate + 1-monoglyceride (16:1)  (cytoplasm)
   Genes: PHM8 [YER037W]
   Evidence: PMID 22345606
   Note: model.S(601,1915) curated (PR #222)

73. lysoPA phosphatase (18:0), cytoplasm
   H2O + 1-acyl-sn-glycerol 3-phosphate (18:0) => 2 H+ + phosphate + 1-monoglyceride (18:0)  (cytoplasm)
   Genes: PHM8 [YER037W]
   Evidence: PMID 22345606
   Note: model.S(601,1916) curated (PR #222)

74. lysoPA phosphatase (18:1), cytoplasm
   H2O + 1-acyl-sn-glycerol 3-phosphate (18:1) => 2 H+ + phosphate + 1-monoglyceride (18:1)  (cytoplasm)
   Genes: PHM8 [YER037W]
   Evidence: PMID 22345606
   Note: model.S(601,1917) curated (PR #222)

75. lysoPA phosphatase (16:0), vacuolar membrane, EC 3.1.3.4, 3.1.3.81
   H2O + 1-acyl-sn-glycerol 3-phosphate (16:0) => phosphate + 2 H+ + 1-monoglyceride (16:0)  (vacuolar membrane)
   Genes: DPP1 [YDR284C]
   Evidence: PMID 22345606
   Note: model.S(1658,1918) curated (PR #222)

76. lysoPA phosphatase (16:1), vacuolar membrane, EC 3.1.3.4, 3.1.3.81
   H2O + 1-acyl-sn-glycerol 3-phosphate (16:1) => phosphate + 2 H+ + 1-monoglyceride (16:1)  (vacuolar membrane)
   Genes: DPP1 [YDR284C]
   Evidence: PMID 22345606
   Note: model.S(1658,1919) curated (PR #222)

77. lysoPA phosphatase (18:0), vacuolar membrane, EC 3.1.3.4, 3.1.3.81
   H2O + 1-acyl-sn-glycerol 3-phosphate (18:0) => phosphate + 2 H+ + 1-monoglyceride (18:0)  (vacuolar membrane)
   Genes: DPP1 [YDR284C]
   Evidence: PMID 22345606
   Note: model.S(1658,1920) curated (PR #222)

78. lysoPA phosphatase (18:1), vacuolar membrane, EC 3.1.3.4, 3.1.3.81
   H2O + 1-acyl-sn-glycerol 3-phosphate (18:1) => phosphate + 2 H+ + 1-monoglyceride (18:1)  (vacuolar membrane)
   Genes: DPP1 [YDR284C]
   Evidence: PMID 22345606
   Note: model.S(1658,1921) curated (PR #222)

79. MAG lipase (1-16:0), lipid particle, EC 3.1.1.23
   H2O + 1-monoglyceride (16:0) => H+ + palmitate + glycerol  (lipid particle)
   Genes: YJU3 [YKL094W]
   Evidence: PMID 22345606

80. MAG lipase (1-18:0), lipid particle, EC 3.1.1.23
   H2O + 1-monoglyceride (18:0) => H+ + stearate + glycerol  (lipid particle)
   Genes: YJU3 [YKL094W]
   Evidence: PMID 22345606

81. MAG lipase (1-18:1), lipid particle, EC 3.1.1.23
   H2O + 1-monoglyceride (18:1) => H+ + oleate + glycerol  (lipid particle)
   Genes: YJU3 [YKL094W]
   Evidence: PMID 22345606

82. PA kinase (1-16:0, 2-16:1), Golgi membrane
   phosphatidate (1-16:0, 2-16:1) + H+ + ATP <=> ADP + 1,2-diacylglycerol 3-diphosphate (1-16:0, 2-16:1)  (Golgi membrane)
   Note: model.S(1640,2934) curated (PR #222)

83. PA kinase (1-16:1, 2-16:1), Golgi membrane
   phosphatidate (1-16:1, 2-16:1) + H+ + ATP <=> ADP + 1,2-diacylglycerol 3-diphosphate (1-16:1, 2-16:1)  (Golgi membrane)
   Note: model.S(1640,2935) curated (PR #222)

84. PA kinase (1-18:0, 2-16:1), Golgi membrane
   phosphatidate (1-18:0, 2-16:1) + H+ + ATP <=> ADP + 1,2-diacylglycerol 3-diphosphate (1-18:0, 2-16:1)  (Golgi membrane)
   Note: model.S(1640,2936) curated (PR #222)

85. PA kinase (1-18:1, 2-16:1), Golgi membrane
   phosphatidate (1-18:1, 2-16:1) + H+ + ATP <=> ADP + 1,2-diacylglycerol 3-diphosphate (1-18:1, 2-16:1)  (Golgi membrane)
   Note: model.S(1640,2937) curated (PR #222)

86. PA kinase (1-16:0, 2-18:1), Golgi membrane
   phosphatidate (1-16:0, 2-18:1) + H+ + ATP <=> ADP + 1,2-diacylglycerol 3-diphosphate (1-16:0, 2-18:1)  (Golgi membrane)
   Note: model.S(1640,2938) curated (PR #222)

87. PA kinase (1-16:1, 2-18:1), Golgi membrane
   phosphatidate (1-16:1, 2-18:1) + H+ + ATP <=> ADP + 1,2-diacylglycerol 3-diphosphate (1-16:1, 2-18:1)  (Golgi membrane)
   Note: model.S(1640,2939) curated (PR #222)

88. PA kinase (1-18:0, 2-18:1), Golgi membrane
   phosphatidate (1-18:0, 2-18:1) + H+ + ATP <=> ADP + 1,2-diacylglycerol 3-diphosphate (1-18:0, 2-18:1)  (Golgi membrane)
   Note: model.S(1640,2940) curated (PR #222)

89. PA kinase (1-18:1, 2-18:1), Golgi membrane
   phosphatidate (1-18:1, 2-18:1) + H+ + ATP <=> ADP + 1,2-diacylglycerol 3-diphosphate (1-18:1, 2-18:1)  (Golgi membrane)
   Note: model.S(1640,2941) curated (PR #222)

Subsystem: Glycerolipid metabolism